One subsystem of Genome-scale model of Yarrowia lipolytica W29 (yhong075-sketch/iyali26_gem), a genome-scale metabolic model of Yarrowia lipolytica: 13 reactions and 9 genes.

- chorismate + L-glutamine => L-glutamate + 4-amino-4-deoxychorismate in the cytoplasm. 4-amino-4-deoxychorismate synthase (EC 2.6.1.85, 6.3.5.8), encoded by COBRAProtein49 [YALI1A05459g].
- 4-amino-4-deoxychorismate => pyruvate + 4-aminobenzoate in the cytoplasm. 4-aminobenzoate synthase (EC 4.1.3.38), encoded by YALI1_D20061g [YALI1D20061g].
- L-glutamate + ATP + 7,8-dihydropteroate => H+_p+1 + phosphate + ADP + dihydrofolic acid in the cytoplasm. dihydrofolate synthase (EC 6.3.2.17, 6.3.2.12), encoded by COBRAProtein277 [YALI1A09911g] or COBRAProtein278 [YALI1E29179g].
- 3 H+_p+1 + NADPH + dihydrofolic acid => NADP(+)_C21H28N7O17P3 + THF in the cytoplasm. dihydrofolate reductase (EC 1.5.1.3), encoded by YALI1_C17947g [YALI1C17947g].
- L-glutamate + ATP + THF <=> phosphate + ADP + 5,6,7,8-tetrahydrofolyl-L-glutamic acid in the cytoplasm. tetrahydrofolate:L-glutamate gamma-ligase (ADP-forming) (EC 6.3.2.17), encoded by COBRAProtein277 [YALI1A09911g] or COBRAProtein278 [YALI1E29179g].
- 7,8-dihydroneopterin => 2-amino-6-(hydroxymethyl)-7,8-dihydropteridin-4-ol + glycolaldehyde in the mitochondria. dihydroneopterin aldolase (EC 4.1.2.25), encoded by YALI1_A03069g [YALI1A03069g].
- 2-amino-6-(hydroxymethyl)-7,8-dihydropteridin-4-ol + ATP => (2-amino-4-hydroxy-7,8-dihydropteridin-6-yl)methyl trihydrogen diphosphate + AMP in the mitochondria. 2-amino-4-hydroxy-6-hydroxymethyldihydropteridine diphosphokinase (EC 2.7.6.3), encoded by YALI1_A03069g [YALI1A03069g].
- (2-amino-4-hydroxy-7,8-dihydropteridin-6-yl)methyl trihydrogen diphosphate + 4-aminobenzoate => diphosphate + 7,8-dihydropteroate + H+_p+1 in the mitochondria. dihydropteroate synthase (EC 2.5.1.15, 2.5.1.-), encoded by YALI1_A03069g [YALI1A03069g].
- 3 H+_p+1 + NADPH + dihydrofolic acid => THF + NADP(+)_C21H28N7O17P3 in the mitochondria. dihydrofolate reductase (EC 1.5.1.3), encoded by YALI1_C17947g [YALI1C17947g].
- 2-amino-6-(hydroxymethyl)-7,8-dihydropteridin-4-ol + 4-aminobenzoate => H2O + 7,8-dihydropteroate + H+_p+1 in the mitochondria. dihydropteroate synthase (EC 2.5.1.15, 2.5.1.-), encoded by YALI1_A03069g [YALI1A03069g].
- H2O + 7,8-dihydroneopterin 3'-phosphate => phosphate + 7,8-dihydroneopterin in the cytoplasm. dihydroneopterin monophosphate dephosphorylase (EC 3.6.1.-, 3.6.-.-), encoded by COBRAProtein279 [YALI1E39676g].
- H2O + GTP => formate + 7,8-dihydroneopterin 3'-triphosphate in the cytoplasm. GTP cyclohydrolase I (EC 3.5.4.16), encoded by YALI1_A10254g [YALI1A10254g].
- 3 H2O + 7,8-dihydroneopterin 3'-triphosphate => 3 phosphate + 7,8-dihydroneopterin in the cytoplasm. alkaline phosphatase (dihydroneopterin) (EC 3.1.3.1), encoded by YALI1_F22321g [YALI1F22321g].

Subsystem: Folate biosynthesis